Fructose and mannose metabolism in an organism or community that the file does not name
Subsystem of NT5049 (franciscozorrilla/melanie_screen_GEMs), a genome-scale metabolic model of an organism or community that the file does not name. It holds 3 reactions and 3 genes.
The model file names no subsystems; reactions are grouped by the subsystem or pathway that their identifiers have in BiGG, VMH, KEGG or MetaCyc, so a group may be only a fragment of its pathway.

1. Mannose 1 phosphate guanylyltransferase, EC 2.7.7.13
   GTP + H+ + D-Mannose 1-phosphate => GDP-D-mannose + Diphosphate  (cytosol)
   Genes: NZ_LR699004_1_4385

2. L-rhamnose transport via proton symport
   H+ [extracellular space] + L-Rhamnose [extracellular space] => H+ [cytosol] + L-Rhamnose [cytosol]
   Genes: NZ_LR699004_1_4241 or NZ_LR699004_1_661

3. D sorbitol dehydrogenase  D fructose producing, EC 1.1.1.15
   NAD+ + D-Sorbitol => D-Fructose + H+ + NADH  (cytosol)

Genes: NZ_LR699004_1_4385, NZ_LR699004_1_4241, NZ_LR699004_1_661